Cardiolipin Biosynthesis CL(16:1(9Z)/16:1(9Z)/18:1(11Z)/18:0) (SMP0093005, PW094026)

Organism: Rattus norvegicus
Category: Metabolic

Summary:
Cardiolipin (CL) is an important component of the inner mitochondrial membrane where it constitutes about 20% of the total lipid composition. It is essential for the optimal function of numerous enzymes that are involved in mitochondrial energy metabolism (Wikipedia). Cardiolipin biosynthesis occurs mainly in the mitochondria, but there also exists an alternative synthesis route for CDP-diacylglycerol that takes place in the endoplasmic reticulum. This second route may supplement this pathway. All membrane-localized enzymes are coloured dark green in the image. First, dihydroxyacetone phosphate (or glycerone phosphate) from glycolysis is used by the cytosolic enzyme glycerol-3-phosphate dehydrogenase [NAD(+)] to synthesize sn-glycerol 3-phosphate. Second, the mitochondrial outer membrane enzyme glycerol-3-phosphate acyltransferase esterifies an acyl-group to the sn-1 position of sn-glycerol 3-phosphate to form 1-acyl-sn-glycerol 3-phosphate (lysophosphatidic acid or LPA). Third, the enzyme 1-acyl-sn-glycerol-3-phosphate acyltransferase converts LPA into phosphatidic acid (PA or 1,2-diacyl-sn-glycerol 3-phosphate) by esterifying an acyl-group to the sn-2 position of the glycerol backbone. PA is then transferred to the inner mitochondrial membrane to continue cardiolipin synthesis. Fourth, magnesium-dependent phosphatidate cytidylyltransferase catalyzes the conversion of PA into CDP-diacylglycerol. Fifth, CDP-diacylglycerol--glycerol-3-phosphate 3-phosphatidyltransferase synthesizes phosphatidylglycerophosphate (PGP). Sixth, phosphatidylglycerophosphatase and protein-tyrosine phosphatase dephosphorylates PGP to form phosphatidylglycerol (PG). Last, cardiolipin synthase catalyzes the synthesis of cardiolipin by transferring a phosphatidyl group from a second CDP-diacylglycerol to PG. It requires a divalent metal cation cofactor.

Reactions and transport:
1. NADH + Dihydroxyacetone phosphate + Hydrogen Ion => NAD + Glycerol 3-phosphate; catalysed by Glycerol-3-phosphate dehydrogenase [NAD(+)], cytoplasmic (Gpd1l)
2. Palmitoleyl-CoA + Glycerol 3-phosphate => Coenzyme A + LPA(16:1(9Z)/0:0); catalysed by Glycerol-3-phosphate acyltransferase 2, mitochondrial (Gpat2)
3. LPA(16:1(9Z)/0:0) + Palmitoleyl-CoA => Coenzyme A + PA(16:1(9Z)/16:1(9Z)); catalysed by 1-acylglycerol-3-phosphate O-acyltransferase 1
4. Transport: PA(16:1(9Z)/16:1(9Z)) [Mitochondrial Outer Membrane] => PA(16:1(9Z)/16:1(9Z)) [Mitochondrial Inner Membrane]
5. Cytidine triphosphate + PA(16:1(9Z)/16:1(9Z)) => CDP-DG(16:1(9Z)/16:1(9Z)) + Pyrophosphate; catalysed by Phosphatidate cytidylyltransferase (Cds2); EC 2.7.7.41
6. CDP-DG(16:1(9Z)/16:1(9Z)) + Glycerol 3-phosphate => Cytidine monophosphate + PGP(16:1(9Z)/16:1(9Z)); catalysed by CDP-diacylglycerol--glycerol-3-phosphate 3-phosphatidyltransferase (Pgs1); EC 2.7.8.5
7. PGP(16:1(9Z)/16:1(9Z)) + Water => PG(16:1(9Z)/16:1(9Z)) + Phosphate; catalysed by Phosphatidylglycerophosphatase and protein-tyrosine phosphatase 1 (Ptpmt1)
8. CDP-DG(18:1(11Z)/18:0) + PG(16:1(9Z)/16:1(9Z)) => Cytidine monophosphate + CL(16:1(9Z)/16:1(9Z)/18:1(11Z)/18:0); catalysed by Cardiolipin synthase (CMP-forming) (Crls1)

Linked pathways:
Glycolysis via Dihydroxyacetone phosphate

Proteins:
Phosphatidate cytidylyltransferase (Cds2, G3V8W2); Phosphatidylglycerophosphatase and protein-tyrosine phosphatase 1 (Ptpmt1, G3V7B6); CDP-diacylglycerol--glycerol-3-phosphate 3-phosphatidyltransferase (Pgs1, D4A5W8); Cardiolipin synthase (CMP-forming) (Crls1, Q5U2V5); Glycerol-3-phosphate dehydrogenase [NAD(+)] (Gpd1l, D3ZAP9); Glycerol-3-phosphate acyltransferase 2, mitochondrial (Gpat2, D3ZI76); 1-acylglycerol-3-phosphate O-acyltransferase 1

Metabolites:
CDP-DG(16:1(9Z)/16:1(9Z)); CDP-DG(18:1(11Z)/18:0); CL(16:1(9Z)/16:1(9Z)/18:1(11Z)/18:0); Coenzyme A; Cytidine monophosphate; Cytidine triphosphate; Dihydroxyacetone phosphate; Glycerol 3-phosphate; Hydrogen Ion; LPA(16:1(9Z)/0:0); NAD; NADH; PA(16:1(9Z)/16:1(9Z)); PG(16:1(9Z)/16:1(9Z)); PGP(16:1(9Z)/16:1(9Z)); Palmitoleyl-CoA; Phosphate; Pyrophosphate; Water